# Fatty acid metabolism - Rippkaea orientalis PCC 8802
KEGG pathway cyh01212
Organism: Rippkaea orientalis PCC 8802 (Prokaryotes > Bacteria > Cyanobacteriota > Rippkaea)
The steps and any description are KEGG's general ones. This genome's genes are matched to them by orthology.
Class: Pathway map

Fatty acid biosynthesis, elongation (module M00083, complete in this genome)
(1) Acetyl-[acyl-carrier protein] + Malonyl-[acyl-carrier protein] => Acetoacetyl-[acp]. Acetyl-[acyl-carrier protein] + Malonyl-[acyl-carrier protein] <=> Acetoacetyl-[acp] + CO2 + Acyl-carrier protein (R04355, EC 2.3.1.179). Catalysed by 3-oxoacyl-[acyl-carrier-protein] synthase II: Cyan8802_1206, Cyan8802_2873.
(2) Acetoacetyl-[acp] => (3R)-3-Hydroxybutanoyl-[acyl-carrier protein]. (3R)-3-Hydroxybutanoyl-[acyl-carrier protein] + NADP+ <=> Acetoacetyl-[acp] + NADPH + H+ (R04533, EC 1.1.1.100). Catalysed by 3-oxoacyl-[acyl-carrier protein] reductase: Cyan8802_1643, Cyan8802_4325.
(3) (3R)-3-Hydroxybutanoyl-[acyl-carrier protein] => But-2-enoyl-[acyl-carrier protein]. (3R)-3-Hydroxybutanoyl-[acyl-carrier protein] <=> But-2-enoyl-[acyl-carrier protein] + H2O (R04428, EC 4.2.1.59). Catalysed by 3-hydroxyacyl-[acyl-carrier-protein] dehydratase: Cyan8802_1975.
(4) But-2-enoyl-[acyl-carrier protein] => Butyryl-[acp]. Butyryl-[acp] + NAD+ <=> But-2-enoyl-[acyl-carrier protein] + NADH + H+ (R04429, EC 1.3.1.9). Catalysed by enoyl-[acyl-carrier protein] reductase I: Cyan8802_2081. Alternatively: Butyryl-[acp] + NADP+ <=> But-2-enoyl-[acyl-carrier protein] + NADPH + H+ (R04430, EC 1.3.1.10). Catalysed by enoyl-[acyl-carrier protein] reductase I: Cyan8802_2081.
(5) Butyryl-[acp] + Malonyl-[acyl-carrier protein] => 3-Oxohexanoyl-[acp]. Butyryl-[acp] + Malonyl-[acyl-carrier protein] <=> 3-Oxohexanoyl-[acp] + CO2 + Acyl-carrier protein (R04952, EC 2.3.1.179). Catalysed by 3-oxoacyl-[acyl-carrier-protein] synthase II: Cyan8802_1206, Cyan8802_2873.
(6) 3-Oxohexanoyl-[acp] => (3R)-3-Hydroxyhexanoyl-[acyl-carrier protein]. (3R)-3-Hydroxyhexanoyl-[acyl-carrier protein] + NADP+ <=> 3-Oxohexanoyl-[acp] + NADPH + H+ (R04953, EC 1.1.1.100). Catalysed by 3-oxoacyl-[acyl-carrier protein] reductase: Cyan8802_1643, Cyan8802_4325.
(7) (3R)-3-Hydroxyhexanoyl-[acyl-carrier protein] => trans-Hex-2-enoyl-[acp]. (3R)-3-Hydroxyhexanoyl-[acyl-carrier protein] <=> trans-Hex-2-enoyl-[acp] + H2O (R04954, EC 4.2.1.59). Catalysed by 3-hydroxyacyl-[acyl-carrier-protein] dehydratase: Cyan8802_1975.
(8) trans-Hex-2-enoyl-[acp] => Hexanoyl-[acp]. Hexanoyl-[acp] + NAD+ <=> trans-Hex-2-enoyl-[acp] + NADH + H+ (R04955, EC 1.3.1.9). Catalysed by enoyl-[acyl-carrier protein] reductase I: Cyan8802_2081. Alternatively: Hexanoyl-[acp] + NADP+ <=> trans-Hex-2-enoyl-[acp] + NADPH + H+ (R04956, EC 1.3.1.10). Catalysed by enoyl-[acyl-carrier protein] reductase I: Cyan8802_2081.
(9) Hexanoyl-[acp] + Malonyl-[acyl-carrier protein] => 3-Oxooctanoyl-[acp]. Hexanoyl-[acp] + Malonyl-[acyl-carrier protein] <=> 3-Oxooctanoyl-[acp] + CO2 + Acyl-carrier protein (R04957, EC 2.3.1.179). Catalysed by 3-oxoacyl-[acyl-carrier-protein] synthase II: Cyan8802_1206, Cyan8802_2873.
(10) 3-Oxooctanoyl-[acp] => (3R)-3-Hydroxyoctanoyl-[acyl-carrier protein]. (3R)-3-Hydroxyoctanoyl-[acyl-carrier protein] + NADP+ <=> 3-Oxooctanoyl-[acp] + NADPH + H+ (R04536, EC 1.1.1.100). Catalysed by 3-oxoacyl-[acyl-carrier protein] reductase: Cyan8802_1643, Cyan8802_4325.
(11) (3R)-3-Hydroxyoctanoyl-[acyl-carrier protein] => trans-Oct-2-enoyl-[acp]. (3R)-3-Hydroxyoctanoyl-[acyl-carrier protein] <=> trans-Oct-2-enoyl-[acp] + H2O (R04537, EC 4.2.1.59). Catalysed by 3-hydroxyacyl-[acyl-carrier-protein] dehydratase: Cyan8802_1975.
(12) trans-Oct-2-enoyl-[acp] => Octanoyl-[acp]. Octanoyl-[acp] + NAD+ <=> trans-Oct-2-enoyl-[acp] + NADH + H+ (R04958, EC 1.3.1.9). Catalysed by enoyl-[acyl-carrier protein] reductase I: Cyan8802_2081. Alternatively: Octanoyl-[acp] + NADP+ <=> trans-Oct-2-enoyl-[acp] + NADPH + H+ (R04959, EC 1.3.1.10). Catalysed by enoyl-[acyl-carrier protein] reductase I: Cyan8802_2081.
(13) Octanoyl-[acp] + Malonyl-[acyl-carrier protein] => 3-Oxodecanoyl-[acp]. Octanoyl-[acp] + Malonyl-[acyl-carrier protein] <=> 3-Oxodecanoyl-[acp] + CO2 + Acyl-carrier protein (R04960, EC 2.3.1.179). Catalysed by 3-oxoacyl-[acyl-carrier-protein] synthase II: Cyan8802_1206, Cyan8802_2873.
(14) 3-Oxodecanoyl-[acp] => (3R)-3-Hydroxydecanoyl-[acyl-carrier protein]. (3R)-3-Hydroxydecanoyl-[acyl-carrier protein] + NADP+ <=> 3-Oxodecanoyl-[acp] + NADPH (R04534, EC 1.1.1.100). Catalysed by 3-oxoacyl-[acyl-carrier protein] reductase: Cyan8802_1643, Cyan8802_4325.
(15) (3R)-3-Hydroxydecanoyl-[acyl-carrier protein] => trans-Dec-2-enoyl-[acp]. (3R)-3-Hydroxydecanoyl-[acyl-carrier protein] <=> trans-Dec-2-enoyl-[acp] + H2O (R04535, EC 4.2.1.59). Catalysed by 3-hydroxyacyl-[acyl-carrier-protein] dehydratase: Cyan8802_1975.
(16) trans-Dec-2-enoyl-[acp] => Decanoyl-[acp]. Decanoyl-[acp] + NAD+ <=> trans-Dec-2-enoyl-[acp] + NADH + H+ (R04961, EC 1.3.1.9). Catalysed by enoyl-[acyl-carrier protein] reductase I: Cyan8802_2081. Alternatively: Decanoyl-[acp] + NADP+ <=> trans-Dec-2-enoyl-[acp] + NADPH + H+ (R04962, EC 1.3.1.10). Catalysed by enoyl-[acyl-carrier protein] reductase I: Cyan8802_2081.
(17) Decanoyl-[acp] + Malonyl-[acyl-carrier protein] => 3-Oxododecanoyl-[acp]. Decanoyl-[acp] + Malonyl-[acyl-carrier protein] <=> 3-Oxododecanoyl-[acp] + CO2 + Acyl-carrier protein (R04963, EC 2.3.1.179). Catalysed by 3-oxoacyl-[acyl-carrier-protein] synthase II: Cyan8802_1206, Cyan8802_2873.
(18) 3-Oxododecanoyl-[acp] => (3R)-3-Hydroxydodecanoyl-[acyl-carrier protein]. (3R)-3-Hydroxydodecanoyl-[acyl-carrier protein] + NADP+ <=> 3-Oxododecanoyl-[acp] + NADPH + H+ (R04964, EC 1.1.1.100). Catalysed by 3-oxoacyl-[acyl-carrier protein] reductase: Cyan8802_1643, Cyan8802_4325.
(19) (3R)-3-Hydroxydodecanoyl-[acyl-carrier protein] => trans-Dodec-2-enoyl-[acp]. (3R)-3-Hydroxydodecanoyl-[acyl-carrier protein] <=> trans-Dodec-2-enoyl-[acp] + H2O (R04965, EC 4.2.1.59). Catalysed by 3-hydroxyacyl-[acyl-carrier-protein] dehydratase: Cyan8802_1975.
(20) trans-Dodec-2-enoyl-[acp] => Dodecanoyl-[acyl-carrier protein]. Dodecanoyl-[acyl-carrier protein] + NAD+ <=> trans-Dodec-2-enoyl-[acp] + NADH + H+ (R04724, EC 1.3.1.9). Catalysed by enoyl-[acyl-carrier protein] reductase I: Cyan8802_2081. Alternatively: Dodecanoyl-[acyl-carrier protein] + NADP+ <=> trans-Dodec-2-enoyl-[acp] + NADPH + H+ (R04725, EC 1.3.1.10). Catalysed by enoyl-[acyl-carrier protein] reductase I: Cyan8802_2081.
(21) Dodecanoyl-[acyl-carrier protein] + Malonyl-[acyl-carrier protein] => 3-Oxotetradecanoyl-[acp]. Dodecanoyl-[acyl-carrier protein] + Malonyl-[acyl-carrier protein] <=> 3-Oxotetradecanoyl-[acp] + CO2 + Acyl-carrier protein (R04726, EC 2.3.1.179). Catalysed by 3-oxoacyl-[acyl-carrier-protein] synthase II: Cyan8802_1206, Cyan8802_2873.
(22) 3-Oxotetradecanoyl-[acp] => (3R)-3-Hydroxytetradecanoyl-[acyl-carrier protein]. (3R)-3-Hydroxytetradecanoyl-[acyl-carrier protein] + NADP+ <=> 3-Oxotetradecanoyl-[acp] + NADPH + H+ (R04566, EC 1.1.1.100). Catalysed by 3-oxoacyl-[acyl-carrier protein] reductase: Cyan8802_1643, Cyan8802_4325.
(23) (3R)-3-Hydroxytetradecanoyl-[acyl-carrier protein] => trans-Tetradec-2-enoyl-[acp]. (3R)-3-Hydroxytetradecanoyl-[acyl-carrier protein] <=> trans-Tetradec-2-enoyl-[acp] + H2O (R04568, EC 4.2.1.59). Catalysed by 3-hydroxyacyl-[acyl-carrier-protein] dehydratase: Cyan8802_1975.
(24) trans-Tetradec-2-enoyl-[acp] => Tetradecanoyl-[acp]. Tetradecanoyl-[acp] + NAD+ <=> trans-Tetradec-2-enoyl-[acp] + NADH + H+ (R04966, EC 1.3.1.9). Catalysed by enoyl-[acyl-carrier protein] reductase I: Cyan8802_2081. Alternatively: Tetradecanoyl-[acp] + NADP+ <=> trans-Tetradec-2-enoyl-[acp] + NADPH + H+ (R04967, EC 1.3.1.10). Catalysed by enoyl-[acyl-carrier protein] reductase I: Cyan8802_2081.
(25) Tetradecanoyl-[acp] + Malonyl-[acyl-carrier protein] => 3-Oxohexadecanoyl-[acp]. Tetradecanoyl-[acp] + Malonyl-[acyl-carrier protein] <=> 3-Oxohexadecanoyl-[acp] + CO2 + Acyl-carrier protein (R04968, EC 2.3.1.179). Catalysed by 3-oxoacyl-[acyl-carrier-protein] synthase II: Cyan8802_1206, Cyan8802_2873.
(26) 3-Oxohexadecanoyl-[acp] => (3R)-3-Hydroxypalmitoyl-[acyl-carrier protein]. (3R)-3-Hydroxypalmitoyl-[acyl-carrier protein] + NADP+ <=> 3-Oxohexadecanoyl-[acp] + NADPH + H+ (R04543, EC 1.1.1.100). Catalysed by 3-oxoacyl-[acyl-carrier protein] reductase: Cyan8802_1643, Cyan8802_4325.
(27) (3R)-3-Hydroxypalmitoyl-[acyl-carrier protein] => trans-Hexadec-2-enoyl-[acp]. (3R)-3-Hydroxypalmitoyl-[acyl-carrier protein] <=> trans-Hexadec-2-enoyl-[acp] + H2O (R04544, EC 4.2.1.59). Catalysed by 3-hydroxyacyl-[acyl-carrier-protein] dehydratase: Cyan8802_1975.
(28) trans-Hexadec-2-enoyl-[acp] => Hexadecanoyl-[acp]. Hexadecanoyl-[acp] + NAD+ <=> trans-Hexadec-2-enoyl-[acp] + NADH + H+ (R04969, EC 1.3.1.9). Catalysed by enoyl-[acyl-carrier protein] reductase I: Cyan8802_2081. Alternatively: Hexadecanoyl-[acp] + NADP+ <=> trans-Hexadec-2-enoyl-[acp] + NADPH + H+ (R04970, EC 1.3.1.10). Catalysed by enoyl-[acyl-carrier protein] reductase I: Cyan8802_2081.

Fatty acid biosynthesis, initiation (module M00082, complete in this genome)
(1) Acetyl-CoA => Malonyl-CoA. ATP + Acetyl-CoA + HCO3- <=> ADP + Orthophosphate + Malonyl-CoA (R00742, EC 6.4.1.2). Catalysed by acetyl-CoA carboxylase, biotin carboxylase subunit: Cyan8802_1455; acetyl-CoA carboxylase carboxyl transferase subunit alpha: Cyan8802_0937; acetyl-CoA carboxylase carboxyl transferase subunit beta: Cyan8802_0197; acetyl-CoA carboxylase biotin carboxyl carrier protein: Cyan8802_0565.
(2) Malonyl-CoA => Malonyl-[acyl-carrier protein]. Malonyl-CoA + Acyl-carrier protein <=> CoA + Malonyl-[acyl-carrier protein] (R01626, EC 2.3.1.39). Catalysed by [acyl-carrier-protein] S-malonyltransferase: Cyan8802_1832.
(3) From the substrate of step 1: Acetyl-CoA => Acetyl-[acyl-carrier protein]. Reaction R01624. No gene is listed for this step.
(4) Acetyl-[acyl-carrier protein] + Malonyl-[acyl-carrier protein] => Acetoacetyl-[acp]. Reaction R04355 (Cyan8802_1206, Cyan8802_2873), as in step 1 of module M00083.
- Alternative to steps 3-4: Acetyl-CoA + Malonyl-[acyl-carrier protein] => Acetoacetyl-[acp]. Acetyl-CoA + Malonyl-[acyl-carrier protein] <=> Acetoacetyl-[acp] + CoA + CO2 (R10707, EC 2.3.1.180). Catalysed by 3-oxoacyl-[acyl-carrier-protein] synthase III: Cyan8802_1833.

Further reactions
- Hexadecanoic acid => Palmitoyl-CoA. ATP + Hexadecanoic acid + CoA <=> AMP + Palmitoyl-CoA + Diphosphate (R01280, EC 6.2.1.3). Catalysed by long-chain-fatty-acid---CoA ligase: Cyan8802_0339.
- Hexadecanoyl-[acp] => 3-Oxostearoyl-[acp]. Hexadecanoyl-[acp] + Malonyl-[acyl-carrier protein] <=> 3-Oxostearoyl-[acp] + Acyl-carrier protein + CO2 (R07762, EC 2.3.1.179). Catalysed by 3-oxoacyl-[acyl-carrier-protein] synthase II: Cyan8802_1206, Cyan8802_2873.
- 3-Oxostearoyl-[acp] => (3R)-3-Hydroxyoctadecanoyl-[acyl-carrier protein]. 3-Oxostearoyl-[acp] + NADPH + H+ <=> (3R)-3-Hydroxyoctadecanoyl-[acyl-carrier protein] + NADP+ (R07763, EC 1.1.1.100). Catalysed by 3-oxoacyl-[acyl-carrier protein] reductase: Cyan8802_1643, Cyan8802_4325.
- (3R)-3-Hydroxyoctadecanoyl-[acyl-carrier protein] => (2E)-Octadecenoyl-[acp]. (3R)-3-Hydroxyoctadecanoyl-[acyl-carrier protein] <=> (2E)-Octadecenoyl-[acp] + H2O (R07764, EC 2.3.1.-, 4.2.1.-). Catalysed by 3-hydroxyacyl-[acyl-carrier-protein] dehydratase: Cyan8802_1975.
- (2E)-Octadecenoyl-[acp] => Octadecanoyl-[acyl-carrier protein]. (2E)-Octadecenoyl-[acp] + NADH + H+ <=> Octadecanoyl-[acyl-carrier protein] + NAD+ (R07765, EC 1.3.1.9). Catalysed by enoyl-[acyl-carrier protein] reductase I: Cyan8802_2081.
- Malonate => Malonyl-CoA. ATP + Malonate + CoA <=> AMP + Diphosphate + Malonyl-CoA (R12300, EC 6.2.1.76, 6.2.1.-). Catalysed by malonyl-CoA/methylmalonyl-CoA synthetase: Cyan8802_2184.

Modules complete in this genome
- beta-Oxidation, acyl-CoA synthesis (M00086)
- Fatty acid biosynthesis, initiation (M00082)
- Fatty acid biosynthesis, elongation (M00083)
